Reactions with no subsystem in an organism or community that the file does not name (part 30 of 112)
Subsystem of modelKMX_HSA (edkerk/pcSecYeastSpecies), a genome-scale metabolic model of an organism or community that the file does not name. It holds 17131 reactions and 738 genes.

- KLMA_40528_OG_M1_M9_misf_G4 → KLMA_40528_OG_M1_M9_misf_G5 in the endoplasmic reticulum. KLMA_40528_OG_M1_M9_Survaliancecplx formation of misfoled protein_Yos9p_Hrd3p_Hrd1p_Usa1p_Der1p, no gene assigned.
- KLMA 40528 misfolding → KLMA 40528 subunit in the cytoplasm. KLMA_40528_degradation_misfolding_c, no gene assigned.
- 635 ATP + 635 H2O + KLMA 40528 subunit → 635 H+ + 635 ADP + 635 phosphate + 27 L-glycine + 34 L-serine + 31 L-glutamate + 12 L-glutamine + 30 L-aspartate + 29 L-alanine + 22 L-asparagine + 18 L-arginine + 27 L-threonine + 16 L-cysteine + 3 L-tryptophan + 16 L-methionine + 42 L-leucine + 37 L-valine + 28 L-isoleucine + 30 L-lysine + 21 L-proline + 18 L-histidine + 29 L-phenylalanine + 20 L-tyrosine in the cytoplasm. r_KLMA_40528_subunit_degradation, no gene assigned.
- KLMA_40528_OG_M1_M9_misf → KLMA_40528_OG_M1_M9_misf2 in the endoplasmic reticulum. KLMA 40528 OG M1 M9 cycle accumulation, no gene assigned.
- GDP-alpha-D-mannose[Golgi] + KLMA 40528 OG M1 M8[Golgi] → GDP[Golgi] + KLMA 40528 OG M1 M8 GNG G1[Golgi] in the Golgi. KLMA 40528 OG M1 M8 GLNG Golgi N linked glycosylation I sec Och1p complex, no gene assigned.
- GDP-alpha-D-mannose[Golgi] + KLMA 40528 OG M1 M8 GNG G1[Golgi] → GDP[Golgi] + KLMA 40528 OG M1 M8 GNG G2[Golgi] in the Golgi. KLMA 40528 OG M1 M8 GLNG Golgi N linked glycosylation II sec MPOLI complex, no gene assigned.
- 7.8 GDP-alpha-D-mannose[Golgi] + KLMA 40528 OG M1 M8 GNG G2[Golgi] → 7.8 GDP[Golgi] + KLMA 40528 OG M1 M8 GNG G3[Golgi] in the Golgi. KLMA 40528 OG M1 M8 GLNG Golgi N linked glycosylation III sec MPoLII complex, no gene assigned.
- GDP-alpha-D-mannose[Golgi] + KLMA 40528 OG M1 M8 GNG G3[Golgi] → GDP[Golgi] + KLMA 40528 OG M1 M8 GNG G4[Golgi] in the Golgi. KLMA 40528 OG M1 M8 GLNG Golgi N linked glycosylation II sec Mnn1p Mnn2p Mnn5p complex, no gene assigned.
- 3 GDP-alpha-D-mannose[Golgi] + KLMA 40528 OG M1 M8 GNG G4[Golgi] → 3 GDP[Golgi] + KLMA 40528 OG M1 M8 GNG G4 GOG G1[Golgi] in the Golgi. KLMA 40528 OG M1 M8 GNG G4 GLOG Golgi O linked manosylation I sec Kre2p ktr1p ktr3p complex, no gene assigned.
- 2 GDP-alpha-D-mannose[Golgi] + KLMA 40528 OG M1 M8 GNG G4 GOG G1[Golgi] → 2 GDP[Golgi] + KLMA 40528 OG M1 M8 GNG G4 GOG G2[Golgi] in the Golgi. KLMA 40528 OG M1 M8 GNG G4 GLOG Golgi O linked manosylation II sec Mnn1p complex, no gene assigned.
- KLMA 40528 OG M1 M8 GNG G4 GOG G2[Golgi] → KLMA 40528 OG M1 M8 GNG G4 GOG G2 mature[Golgi] in the Golgi. KLMA_40528_OG_M1_M8_GNG_G4_GOG_G2 Mature, no gene assigned.
- KLMA_40537_misf → KLMA_40537_misf_G1 in the endoplasmic reticulum. KLMA_40537_ERAD2B, no gene assigned.
- KLMA_40537_misf_G1 → KLMA_40537_misf_G2 in the endoplasmic reticulum. KLMA_40537_ER no real function3, no gene assigned.
- KLMA_40537_misf_G2 → KLMA_40537_misf_G3 in the endoplasmic reticulum. KLMA_40537_ER no real function4, no gene assigned.
- KLMA_40537_misf_G3 → KLMA_40537_misf_G4 in the endoplasmic reticulum. KLMA 40537 GPImisfoldII, no gene assigned.
- KLMA_40537_misf_G4 → KLMA_40537_misf_G5 in the endoplasmic reticulum. KLMA_40537_Survaliancecplx formation of misfoled protein_Yos9p_Hrd3p_Hrd1p_Usa1p_Der1p, no gene assigned.
- KLMA 40537 misf G6 → KLMA 40537 misfolding in the cytoplasm. KLMA 40537 ERAD sec Dsk2p Rad23p Uba1p complex, no gene assigned.
- KLMA 40537 misfolding → KLMA 40537 subunit in the cytoplasm. KLMA_40537_degradation_misfolding_c, no gene assigned.
- 418 ATP + 418 H2O + KLMA 40537 subunit → 418 H+ + 418 ADP + 418 phosphate + 14 L-glycine + 21 L-serine + 17 L-glutamate + 8 L-glutamine + 21 L-aspartate + 12 L-alanine + 16 L-asparagine + 13 L-arginine + 14 L-threonine + 3 L-cysteine + 7 L-tryptophan + 10 L-methionine + 40 L-leucine + 26 L-valine + 27 L-isoleucine + 26 L-lysine + 13 L-proline + 6 L-histidine + 13 L-phenylalanine + 16 L-tyrosine in the cytoplasm. r_KLMA_40537_subunit_degradation, no gene assigned.
- KLMA_40537_misf → KLMA_40537_misf2 in the endoplasmic reticulum. KLMA_40537_cycle_accumulation, no gene assigned.
- KLMA_40537[Golgi] → KLMA 40537 mature[Golgi] in the Golgi. KLMA_40537 Mature, no gene assigned.
- KLMA_40537_mature → KLMA_40537_folding in the endoplasmic reticulum. KLMA_40537_mature_GLER3_final demand, no gene assigned.
- KLMA_40539_GPI_G6_M9_misf → KLMA_40539_GPI_G6_M9_misf_G1 in the endoplasmic reticulum. KLMA 40539 GPI G6 M9 ERAD2B, no gene assigned.
- KLMA_40539_GPI_G6_M9_misf_G4 → KLMA_40539_GPI_G6_M9_misf_G5 in the endoplasmic reticulum. KLMA 40539 GPI G6 M9 sec Cue1p Ubc6p Ubc7p Hrd1p Hrd3p Der1p complex, no gene assigned.
- KLMA_40539_GPI_G6_M9_misf_G4 → KLMA_40539_GPI_G6_M9_misf_G5 in the endoplasmic reticulum. KLMA 40539 GPI G6 M9 ERADM2 sec Cue1p Ubc6p Ubc7p Doa10p complex, no gene assigned.
- KLMA 40539 misfolding → KLMA 40539 subunit in the cytoplasm. KLMA_40539_degradation_misfolding_c, no gene assigned.
- 661 ATP + 661 H2O + KLMA 40539 subunit → 661 H+ + 661 ADP + 661 phosphate + 24 L-glycine + 37 L-serine + 28 L-glutamate + 13 L-glutamine + 28 L-aspartate + 28 L-alanine + 22 L-asparagine + 18 L-arginine + 33 L-threonine + 10 L-cysteine + 5 L-tryptophan + 11 L-methionine + 53 L-leucine + 33 L-valine + 36 L-isoleucine + 37 L-lysine + 23 L-proline + 10 L-histidine + 34 L-phenylalanine + 27 L-tyrosine in the cytoplasm. r_KLMA_40539_subunit_degradation, no gene assigned.
- KLMA_40539_GPI_G6_M9_misf → KLMA_40539_GPI_G6_M9_misf2 in the endoplasmic reticulum. KLMA 40539 GPI G6 M9 cycle accumulation, no gene assigned.
- 2 GDP-alpha-D-mannose[Golgi] + KLMA 40539 GPI G6 M8[Golgi] → 2 GDP[Golgi] + KLMA 40539 GPI G6 M8 GNG G1[Golgi] in the Golgi. KLMA 40539 GPI G6 M8 GLNG Golgi N linked glycosylation I sec Och1p complex, no gene assigned.
- 2 GDP-alpha-D-mannose[Golgi] + KLMA 40539 GPI G6 M8 GNG G1[Golgi] → 2 GDP[Golgi] + KLMA 40539 GPI G6 M8 GNG G2[Golgi] in the Golgi. KLMA 40539 GPI G6 M8 GLNG Golgi N linked glycosylation II sec MPOLI complex, no gene assigned.
- 15.6 GDP-alpha-D-mannose[Golgi] + KLMA 40539 GPI G6 M8 GNG G2[Golgi] → 15.6 GDP[Golgi] + KLMA 40539 GPI G6 M8 GNG G3[Golgi] in the Golgi. KLMA 40539 GPI G6 M8 GLNG Golgi N linked glycosylation III sec MPoLII complex, no gene assigned.
- 2 GDP-alpha-D-mannose[Golgi] + KLMA 40539 GPI G6 M8 GNG G3[Golgi] → 2 GDP[Golgi] + KLMA 40539 GPI G6 M8 GNG G4[Golgi] in the Golgi. KLMA 40539 GPI G6 M8 GLNG Golgi N linked glycosylation II sec Mnn1p Mnn2p Mnn5p complex, no gene assigned.
- KLMA 40539 GPI G6 M8 GNG G4[Golgi] → KLMA 40539 GPI G6 M8 GNG G4 mature[Golgi] in the Golgi. KLMA_40539_GPI_G6_M8_GNG_G4 Mature, no gene assigned.
- KLMA_40569_M9_misf → KLMA_40569_M9_misf_G1 in the endoplasmic reticulum. KLMA 40569 M9 ERAD2B, no gene assigned.
- KLMA_40569_M9_misf_G3 → KLMA_40569_M9_misf_G4 in the endoplasmic reticulum. KLMA 40569 M9 GPImisfoldII, no gene assigned.
- KLMA_40569_M9_misf_G4 → KLMA_40569_M9_misf_G5 in the endoplasmic reticulum. KLMA_40569_M9_Survaliancecplx formation of misfoled protein_Yos9p_Hrd3p_Hrd1p_Usa1p_Der1p, no gene assigned.
- KLMA 40569 misfolding → KLMA 40569 subunit in the cytoplasm. KLMA_40569_degradation_misfolding_c, no gene assigned.
- 764 ATP + 764 H2O + KLMA 40569 subunit → 764 H+ + 764 ADP + 764 phosphate + 23 L-glycine + 56 L-serine + 23 L-glutamate + 20 L-glutamine + 32 L-aspartate + 25 L-alanine + 27 L-asparagine + 18 L-arginine + 38 L-threonine + 10 L-cysteine + 6 L-tryptophan + 8 L-methionine + 75 L-leucine + 34 L-valine + 44 L-isoleucine + 41 L-lysine + 25 L-proline + 14 L-histidine + 37 L-phenylalanine + 33 L-tyrosine in the cytoplasm. r_KLMA_40569_subunit_degradation, no gene assigned.
- KLMA_40569_M9_misf → KLMA_40569_M9_misf2 in the endoplasmic reticulum. KLMA 40569 M9 cycle accumulation, no gene assigned.
- 3 GDP-alpha-D-mannose[Golgi] + KLMA 40569 M8[Golgi] → 3 GDP[Golgi] + KLMA 40569 M8 GNG G1[Golgi] in the Golgi. KLMA 40569 M8 GLNG Golgi N linked glycosylation I sec Och1p complex, no gene assigned.
- 3 GDP-alpha-D-mannose[Golgi] + KLMA 40569 M8 GNG G1[Golgi] → 3 GDP[Golgi] + KLMA 40569 M8 GNG G2[Golgi] in the Golgi. KLMA 40569 M8 GLNG Golgi N linked glycosylation II sec MPOLI complex, no gene assigned.
- 23.4 GDP-alpha-D-mannose[Golgi] + KLMA 40569 M8 GNG G2[Golgi] → 23.4 GDP[Golgi] + KLMA 40569 M8 GNG G3[Golgi] in the Golgi. KLMA 40569 M8 GLNG Golgi N linked glycosylation III sec MPoLII complex, no gene assigned.
- 3 GDP-alpha-D-mannose[Golgi] + KLMA 40569 M8 GNG G3[Golgi] → 3 GDP[Golgi] + KLMA 40569 M8 GNG G4[Golgi] in the Golgi. KLMA 40569 M8 GLNG Golgi N linked glycosylation II sec Mnn1p Mnn2p Mnn5p complex, no gene assigned.
- KLMA 40569 M8 GNG G4[Golgi] → KLMA 40569 M8 GNG G4 mature[Golgi] in the Golgi. KLMA_40569_M8_GNG_G4 Mature, no gene assigned.
- KLMA_40573_misf → KLMA_40573_misf_G1 in the endoplasmic reticulum. KLMA_40573_ERAD2B, no gene assigned.
- KLMA_40573_misf_G1 → KLMA_40573_misf_G2 in the endoplasmic reticulum. KLMA_40573_ER no real function3, no gene assigned.
- KLMA_40573_misf_G2 → KLMA_40573_misf_G3 in the endoplasmic reticulum. KLMA_40573_ER no real function4, no gene assigned.
- KLMA_40573_misf_G3 → KLMA_40573_misf_G4 in the endoplasmic reticulum. KLMA 40573 GPImisfoldII, no gene assigned.
- KLMA_40573_misf_G4 → KLMA_40573_misf_G5 in the endoplasmic reticulum. KLMA 40573 sec Cue1p Ubc6p Ubc7p Hrd1p Hrd3p Der1p complex, no gene assigned.
- KLMA_40573_misf_G4 → KLMA_40573_misf_G5 in the endoplasmic reticulum. KLMA_40573_ERADM2_sec_Cue1p_Ubc6p_Ubc7p_Doa10p_complex, no gene assigned.
- KLMA 40573 misf G6 → KLMA 40573 misfolding in the cytoplasm. KLMA 40573 ERAD sec Dsk2p Rad23p Uba1p complex, no gene assigned.
- KLMA 40573 misfolding → KLMA 40573 subunit in the cytoplasm. KLMA_40573_degradation_misfolding_c, no gene assigned.
- 1102 ATP + 1102 H2O + KLMA 40573 subunit → 1102 H+ + 1102 ADP + 1102 phosphate + 40 L-glycine + 71 L-serine + 59 L-glutamate + 47 L-glutamine + 39 L-aspartate + 44 L-alanine + 45 L-asparagine + 50 L-arginine + 55 L-threonine + 13 L-cysteine + 8 L-tryptophan + 21 L-methionine + 96 L-leucine + 50 L-valine + 51 L-isoleucine + 37 L-lysine + 39 L-proline + 22 L-histidine + 35 L-phenylalanine + 27 L-tyrosine in the cytoplasm. r_KLMA_40573_subunit_degradation, no gene assigned.
- KLMA_40573_misf → KLMA_40573_misf2 in the endoplasmic reticulum. KLMA_40573_cycle_accumulation, no gene assigned.
- KLMA_40573[Golgi] → KLMA 40573 mature[Golgi] in the Golgi. KLMA_40573 Mature, no gene assigned.
- KLMA_40573_mature → KLMA_40573_folding in the endoplasmic reticulum. KLMA_40573_mature_GLER3_final demand, no gene assigned.
- KLMA_40583_M9_misf → KLMA_40583_M9_misf_G1 in the endoplasmic reticulum. KLMA 40583 M9 ERAD2B, no gene assigned.
- KLMA_40583_M9_misf_G3 → KLMA_40583_M9_misf_G4 in the endoplasmic reticulum. KLMA 40583 M9 GPImisfoldII, no gene assigned.
- KLMA_40583_M9_misf_G4 → KLMA_40583_M9_misf_G5 in the endoplasmic reticulum. KLMA_40583_M9_Survaliancecplx formation of misfoled protein_Yos9p_Hrd3p_Hrd1p_Usa1p_Der1p, no gene assigned.
- KLMA 40583 misfolding → KLMA 40583 subunit in the cytoplasm. KLMA_40583_degradation_misfolding_c, no gene assigned.
- 708 ATP + 708 H2O + KLMA 40583 subunit → 708 H+ + 708 ADP + 708 phosphate + 41 L-glycine + 41 L-serine + 30 L-glutamate + 16 L-glutamine + 31 L-aspartate + 28 L-alanine + 30 L-asparagine + 15 L-arginine + 36 L-threonine + 9 L-cysteine + 3 L-tryptophan + 13 L-methionine + 54 L-leucine + 45 L-valine + 30 L-isoleucine + 47 L-lysine + 25 L-proline + 13 L-histidine + 16 L-phenylalanine + 23 L-tyrosine in the cytoplasm. r_KLMA_40583_subunit_degradation, no gene assigned.
- KLMA_40583_M9_misf → KLMA_40583_M9_misf2 in the endoplasmic reticulum. KLMA 40583 M9 cycle accumulation, no gene assigned.
- 6 GDP-alpha-D-mannose[Golgi] + KLMA 40583 M8[Golgi] → 6 GDP[Golgi] + KLMA 40583 M8 GNG G1[Golgi] in the Golgi. KLMA 40583 M8 GLNG Golgi N linked glycosylation I sec Och1p complex, no gene assigned.
- 6 GDP-alpha-D-mannose[Golgi] + KLMA 40583 M8 GNG G1[Golgi] → 6 GDP[Golgi] + KLMA 40583 M8 GNG G2[Golgi] in the Golgi. KLMA 40583 M8 GLNG Golgi N linked glycosylation II sec MPOLI complex, no gene assigned.
- 46.8 GDP-alpha-D-mannose[Golgi] + KLMA 40583 M8 GNG G2[Golgi] → 46.8 GDP[Golgi] + KLMA 40583 M8 GNG G3[Golgi] in the Golgi. KLMA 40583 M8 GLNG Golgi N linked glycosylation III sec MPoLII complex, no gene assigned.
- 6 GDP-alpha-D-mannose[Golgi] + KLMA 40583 M8 GNG G3[Golgi] → 6 GDP[Golgi] + KLMA 40583 M8 GNG G4[Golgi] in the Golgi. KLMA 40583 M8 GLNG Golgi N linked glycosylation II sec Mnn1p Mnn2p Mnn5p complex, no gene assigned.
- KLMA 40583 M8 GNG G4[Golgi] → KLMA 40583 M8 GNG G4 mature[Golgi] in the Golgi. KLMA_40583_M8_GNG_G4 Mature, no gene assigned.
- KLMA 40588 peptide → KLMA 40588 folding in the nucleus. KLMA_40588 folding into n, no gene assigned.
- KLMA 40588 folding → KLMA 40588 misfolding in the nucleus. KLMA_40588 Misfolding, no gene assigned.
- KLMA 40588 misfolding → KLMA 40588 subunit in the nucleus. KLMA_40588 Misfolding, no gene assigned.
- KLMA_40592_M9_misf → KLMA_40592_M9_misf_G1 in the endoplasmic reticulum. KLMA 40592 M9 ERAD2B, no gene assigned.
- KLMA_40592_M9_misf_G3 → KLMA_40592_M9_misf_G4 in the endoplasmic reticulum. KLMA 40592 M9 GPImisfoldII, no gene assigned.
- KLMA_40592_M9_misf_G4 → KLMA_40592_M9_misf_G5 in the endoplasmic reticulum. KLMA 40592 M9 sec Cue1p Ubc6p Ubc7p Hrd1p Hrd3p Der1p complex, no gene assigned.
- KLMA_40592_M9_misf_G4 → KLMA_40592_M9_misf_G5 in the endoplasmic reticulum. KLMA 40592 M9 ERADM2 sec Cue1p Ubc6p Ubc7p Doa10p complex, no gene assigned.
- KLMA 40592 misfolding → KLMA 40592 subunit in the cytoplasm. KLMA_40592_degradation_misfolding_c, no gene assigned.
- 405 ATP + 405 H2O + KLMA 40592 subunit → 405 H+ + 405 ADP + 405 phosphate + 19 L-glycine + 23 L-serine + 17 L-glutamate + 13 L-glutamine + 14 L-aspartate + 13 L-alanine + 10 L-asparagine + 6 L-arginine + 11 L-threonine + 4 L-cysteine + 2 L-tryptophan + 9 L-methionine + 24 L-leucine + 29 L-valine + 26 L-isoleucine + 22 L-lysine + 14 L-proline + 7 L-histidine + 34 L-phenylalanine + 16 L-tyrosine in the cytoplasm. r_KLMA_40592_subunit_degradation, no gene assigned.
- KLMA_40592_M9_misf → KLMA_40592_M9_misf2 in the endoplasmic reticulum. KLMA 40592 M9 cycle accumulation, no gene assigned.
- 2 GDP-alpha-D-mannose[Golgi] + KLMA 40592 M8[Golgi] → 2 GDP[Golgi] + KLMA 40592 M8 GNG G1[Golgi] in the Golgi. KLMA 40592 M8 GLNG Golgi N linked glycosylation I sec Och1p complex, no gene assigned.
- 2 GDP-alpha-D-mannose[Golgi] + KLMA 40592 M8 GNG G1[Golgi] → 2 GDP[Golgi] + KLMA 40592 M8 GNG G2[Golgi] in the Golgi. KLMA 40592 M8 GLNG Golgi N linked glycosylation II sec MPOLI complex, no gene assigned.
- 15.6 GDP-alpha-D-mannose[Golgi] + KLMA 40592 M8 GNG G2[Golgi] → 15.6 GDP[Golgi] + KLMA 40592 M8 GNG G3[Golgi] in the Golgi. KLMA 40592 M8 GLNG Golgi N linked glycosylation III sec MPoLII complex, no gene assigned.
- 2 GDP-alpha-D-mannose[Golgi] + KLMA 40592 M8 GNG G3[Golgi] → 2 GDP[Golgi] + KLMA 40592 M8 GNG G4[Golgi] in the Golgi. KLMA 40592 M8 GLNG Golgi N linked glycosylation II sec Mnn1p Mnn2p Mnn5p complex, no gene assigned.
- KLMA 40592 M8 GNG G4[Golgi] → KLMA 40592 M8 GNG G4 mature[Golgi] in the Golgi. KLMA_40592_M8_GNG_G4 Mature, no gene assigned.
- KLMA 40624 peptide → KLMA 40624 folding in the mitochondrion. KLMA_40624 folding into m, no gene assigned.
- KLMA 40624 folding → KLMA 40624 misfolding in the mitochondrion. KLMA_40624 Misfolding, no gene assigned.
- KLMA 40624 misfolding → KLMA 40624 subunit in the mitochondrion. KLMA_40624 Misfolding, no gene assigned.
- KLMA_40627_M9_misf → KLMA_40627_M9_misf_G1 in the endoplasmic reticulum. KLMA 40627 M9 ERAD2B, no gene assigned.
- KLMA_40627_M9_misf_G3 → KLMA_40627_M9_misf_G4 in the endoplasmic reticulum. KLMA 40627 M9 GPImisfoldII, no gene assigned.
- KLMA_40627_M9_misf_G4 → KLMA_40627_M9_misf_G5 in the endoplasmic reticulum. KLMA_40627_M9_Survaliancecplx formation of misfoled protein_Yos9p_Hrd3p_Hrd1p_Usa1p_Der1p, no gene assigned.
- KLMA 40627 misfolding → KLMA 40627 subunit in the cytoplasm. KLMA_40627_degradation_misfolding_c, no gene assigned.
- 781 ATP + 781 H2O + KLMA 40627 subunit → 781 H+ + 781 ADP + 781 phosphate + 33 L-glycine + 59 L-serine + 18 L-glutamate + 14 L-glutamine + 20 L-aspartate + 50 L-alanine + 19 L-asparagine + 22 L-arginine + 36 L-threonine + 11 L-cysteine + 14 L-tryptophan + 16 L-methionine + 66 L-leucine + 51 L-valine + 44 L-isoleucine + 26 L-lysine + 22 L-proline + 8 L-histidine + 44 L-phenylalanine + 29 L-tyrosine in the cytoplasm. r_KLMA_40627_subunit_degradation, no gene assigned.
- KLMA_40627_M9_misf → KLMA_40627_M9_misf2 in the endoplasmic reticulum. KLMA 40627 M9 cycle accumulation, no gene assigned.
- 3 GDP-alpha-D-mannose[Golgi] + KLMA 40627 M8[Golgi] → 3 GDP[Golgi] + KLMA 40627 M8 GNG G1[Golgi] in the Golgi. KLMA 40627 M8 GLNG Golgi N linked glycosylation I sec Och1p complex, no gene assigned.
- 3 GDP-alpha-D-mannose[Golgi] + KLMA 40627 M8 GNG G1[Golgi] → 3 GDP[Golgi] + KLMA 40627 M8 GNG G2[Golgi] in the Golgi. KLMA 40627 M8 GLNG Golgi N linked glycosylation II sec MPOLI complex, no gene assigned.
- 23.4 GDP-alpha-D-mannose[Golgi] + KLMA 40627 M8 GNG G2[Golgi] → 23.4 GDP[Golgi] + KLMA 40627 M8 GNG G3[Golgi] in the Golgi. KLMA 40627 M8 GLNG Golgi N linked glycosylation III sec MPoLII complex, no gene assigned.
- 3 GDP-alpha-D-mannose[Golgi] + KLMA 40627 M8 GNG G3[Golgi] → 3 GDP[Golgi] + KLMA 40627 M8 GNG G4[Golgi] in the Golgi. KLMA 40627 M8 GLNG Golgi N linked glycosylation II sec Mnn1p Mnn2p Mnn5p complex, no gene assigned.
- KLMA 40627 M8 GNG G4[Golgi] → KLMA 40627 M8 GNG G4 mature[Golgi] in the Golgi. KLMA_40627_M8_GNG_G4 Mature, no gene assigned.
- KLMA_50001_M9_misf → KLMA_50001_M9_misf_G1 in the endoplasmic reticulum. KLMA 50001 M9 ERAD2B, no gene assigned.
- KLMA_50001_M9_misf_G3 → KLMA_50001_M9_misf_G4 in the endoplasmic reticulum. KLMA 50001 M9 GPImisfoldII, no gene assigned.
- KLMA_50001_M9_misf_G4 → KLMA_50001_M9_misf_G5 in the endoplasmic reticulum. KLMA_50001_M9_Survaliancecplx formation of misfoled protein_Yos9p_Hrd3p_Hrd1p_Usa1p_Der1p, no gene assigned.
- KLMA 50001 misfolding → KLMA 50001 subunit in the cytoplasm. KLMA_50001_degradation_misfolding_c, no gene assigned.
- 709 ATP + 709 H2O + KLMA 50001 subunit → 709 H+ + 709 ADP + 709 phosphate + 48 L-glycine + 44 L-serine + 20 L-glutamate + 16 L-glutamine + 13 L-aspartate + 54 L-alanine + 18 L-asparagine + 13 L-arginine + 25 L-threonine + 10 L-cysteine + 4 L-tryptophan + 21 L-methionine + 57 L-leucine + 55 L-valine + 41 L-isoleucine + 27 L-lysine + 15 L-proline + 7 L-histidine + 38 L-phenylalanine + 21 L-tyrosine in the cytoplasm. r_KLMA_50001_subunit_degradation, no gene assigned.
- KLMA_50001_M9_misf → KLMA_50001_M9_misf2 in the endoplasmic reticulum. KLMA 50001 M9 cycle accumulation, no gene assigned.
- 3 GDP-alpha-D-mannose[Golgi] + KLMA 50001 M8[Golgi] → 3 GDP[Golgi] + KLMA 50001 M8 GNG G1[Golgi] in the Golgi. KLMA 50001 M8 GLNG Golgi N linked glycosylation I sec Och1p complex, no gene assigned.
- 3 GDP-alpha-D-mannose[Golgi] + KLMA 50001 M8 GNG G1[Golgi] → 3 GDP[Golgi] + KLMA 50001 M8 GNG G2[Golgi] in the Golgi. KLMA 50001 M8 GLNG Golgi N linked glycosylation II sec MPOLI complex, no gene assigned.
- 23.4 GDP-alpha-D-mannose[Golgi] + KLMA 50001 M8 GNG G2[Golgi] → 23.4 GDP[Golgi] + KLMA 50001 M8 GNG G3[Golgi] in the Golgi. KLMA 50001 M8 GLNG Golgi N linked glycosylation III sec MPoLII complex, no gene assigned.
- 3 GDP-alpha-D-mannose[Golgi] + KLMA 50001 M8 GNG G3[Golgi] → 3 GDP[Golgi] + KLMA 50001 M8 GNG G4[Golgi] in the Golgi. KLMA 50001 M8 GLNG Golgi N linked glycosylation II sec Mnn1p Mnn2p Mnn5p complex, no gene assigned.
- KLMA 50001 M8 GNG G4[Golgi] → KLMA 50001 M8 GNG G4 mature[Golgi] in the Golgi. KLMA_50001_M8_GNG_G4 Mature, no gene assigned.
- KLMA 50012 peptide → KLMA 50012 folding in the mitochondrion. KLMA_50012 folding into m, no gene assigned.
- KLMA 50012 folding → KLMA 50012 misfolding in the mitochondrion. KLMA_50012 Misfolding, no gene assigned.
- KLMA 50012 misfolding → KLMA 50012 subunit in the mitochondrion. KLMA_50012 Misfolding, no gene assigned.
- KLMA_50020_M9_misf → KLMA_50020_M9_misf_G1 in the endoplasmic reticulum. KLMA 50020 M9 ERAD2B, no gene assigned.
- KLMA_50020_M9_misf_G3 → KLMA_50020_M9_misf_G4 in the endoplasmic reticulum. KLMA 50020 M9 GPImisfoldII, no gene assigned.
- KLMA_50020_M9_misf_G4 → KLMA_50020_M9_misf_G5 in the endoplasmic reticulum. KLMA_50020_M9_Survaliancecplx formation of misfoled protein_Yos9p_Hrd3p_Hrd1p_Usa1p_Der1p, no gene assigned.
- KLMA 50020 misfolding → KLMA 50020 subunit in the cytoplasm. KLMA_50020_degradation_misfolding_c, no gene assigned.
- 802 ATP + 802 H2O + KLMA 50020 subunit → 802 H+ + 802 ADP + 802 phosphate + 41 L-glycine + 40 L-serine + 22 L-glutamate + 14 L-glutamine + 26 L-aspartate + 34 L-alanine + 33 L-asparagine + 21 L-arginine + 30 L-threonine + 19 L-cysteine + 18 L-tryptophan + 19 L-methionine + 75 L-leucine + 33 L-valine + 56 L-isoleucine + 29 L-lysine + 22 L-proline + 17 L-histidine + 33 L-phenylalanine + 36 L-tyrosine in the cytoplasm. r_KLMA_50020_subunit_degradation, no gene assigned.
- KLMA_50020_M9_misf → KLMA_50020_M9_misf2 in the endoplasmic reticulum. KLMA 50020 M9 cycle accumulation, no gene assigned.
- 7 GDP-alpha-D-mannose[Golgi] + KLMA 50020 M8[Golgi] → 7 GDP[Golgi] + KLMA 50020 M8 GNG G1[Golgi] in the Golgi. KLMA 50020 M8 GLNG Golgi N linked glycosylation I sec Och1p complex, no gene assigned.
- 7 GDP-alpha-D-mannose[Golgi] + KLMA 50020 M8 GNG G1[Golgi] → 7 GDP[Golgi] + KLMA 50020 M8 GNG G2[Golgi] in the Golgi. KLMA 50020 M8 GLNG Golgi N linked glycosylation II sec MPOLI complex, no gene assigned.
- 54.6 GDP-alpha-D-mannose[Golgi] + KLMA 50020 M8 GNG G2[Golgi] → 54.6 GDP[Golgi] + KLMA 50020 M8 GNG G3[Golgi] in the Golgi. KLMA 50020 M8 GLNG Golgi N linked glycosylation III sec MPoLII complex, no gene assigned.
- 7 GDP-alpha-D-mannose[Golgi] + KLMA 50020 M8 GNG G3[Golgi] → 7 GDP[Golgi] + KLMA 50020 M8 GNG G4[Golgi] in the Golgi. KLMA 50020 M8 GLNG Golgi N linked glycosylation II sec Mnn1p Mnn2p Mnn5p complex, no gene assigned.
- KLMA 50020 M8 GNG G4[Golgi] → KLMA 50020 M8 GNG G4 mature[Golgi] in the Golgi. KLMA_50020_M8_GNG_G4 Mature, no gene assigned.
- KLMA_50032_OG_M1_M9_misf → KLMA_50032_OG_M1_M9_misf_G1 in the endoplasmic reticulum. KLMA 50032 OG M1 M9 ERAD2B, no gene assigned.
- KLMA_50032_OG_M1_M9_misf_G3 → KLMA_50032_OG_M1_M9_misf_G4 in the endoplasmic reticulum. KLMA 50032 OG M1 M9 GPImisfoldII, no gene assigned.
- KLMA_50032_OG_M1_M9_misf_G4 → KLMA_50032_OG_M1_M9_misf_G5 in the endoplasmic reticulum. KLMA_50032_OG_M1_M9_Survaliancecplx formation of misfoled protein_Yos9p_Hrd3p_Hrd1p_Usa1p_Der1p, no gene assigned.
- KLMA 50032 misfolding → KLMA 50032 subunit in the cytoplasm. KLMA_50032_degradation_misfolding_c, no gene assigned.
- 692 ATP + 692 H2O + KLMA 50032 subunit → 692 H+ + 692 ADP + 692 phosphate + 47 L-glycine + 42 L-serine + 25 L-glutamate + 21 L-glutamine + 15 L-aspartate + 40 L-alanine + 22 L-asparagine + 15 L-arginine + 28 L-threonine + 10 L-cysteine + 13 L-tryptophan + 19 L-methionine + 41 L-leucine + 40 L-valine + 52 L-isoleucine + 24 L-lysine + 21 L-proline + 5 L-histidine + 37 L-phenylalanine + 17 L-tyrosine in the cytoplasm. r_KLMA_50032_subunit_degradation, no gene assigned.
- KLMA_50032_OG_M1_M9_misf → KLMA_50032_OG_M1_M9_misf2 in the endoplasmic reticulum. KLMA 50032 OG M1 M9 cycle accumulation, no gene assigned.
- 2 GDP-alpha-D-mannose[Golgi] + KLMA 50032 OG M1 M8[Golgi] → 2 GDP[Golgi] + KLMA 50032 OG M1 M8 GNG G1[Golgi] in the Golgi. KLMA 50032 OG M1 M8 GLNG Golgi N linked glycosylation I sec Och1p complex, no gene assigned.
- 2 GDP-alpha-D-mannose[Golgi] + KLMA 50032 OG M1 M8 GNG G1[Golgi] → 2 GDP[Golgi] + KLMA 50032 OG M1 M8 GNG G2[Golgi] in the Golgi. KLMA 50032 OG M1 M8 GLNG Golgi N linked glycosylation II sec MPOLI complex, no gene assigned.
- 15.6 GDP-alpha-D-mannose[Golgi] + KLMA 50032 OG M1 M8 GNG G2[Golgi] → 15.6 GDP[Golgi] + KLMA 50032 OG M1 M8 GNG G3[Golgi] in the Golgi. KLMA 50032 OG M1 M8 GLNG Golgi N linked glycosylation III sec MPoLII complex, no gene assigned.
- 2 GDP-alpha-D-mannose[Golgi] + KLMA 50032 OG M1 M8 GNG G3[Golgi] → 2 GDP[Golgi] + KLMA 50032 OG M1 M8 GNG G4[Golgi] in the Golgi. KLMA 50032 OG M1 M8 GLNG Golgi N linked glycosylation II sec Mnn1p Mnn2p Mnn5p complex, no gene assigned.
- 3 GDP-alpha-D-mannose[Golgi] + KLMA 50032 OG M1 M8 GNG G4[Golgi] → 3 GDP[Golgi] + KLMA 50032 OG M1 M8 GNG G4 GOG G1[Golgi] in the Golgi. KLMA 50032 OG M1 M8 GNG G4 GLOG Golgi O linked manosylation I sec Kre2p ktr1p ktr3p complex, no gene assigned.
- 2 GDP-alpha-D-mannose[Golgi] + KLMA 50032 OG M1 M8 GNG G4 GOG G1[Golgi] → 2 GDP[Golgi] + KLMA 50032 OG M1 M8 GNG G4 GOG G2[Golgi] in the Golgi. KLMA 50032 OG M1 M8 GNG G4 GLOG Golgi O linked manosylation II sec Mnn1p complex, no gene assigned.
- KLMA 50032 OG M1 M8 GNG G4 GOG G2[Golgi] → KLMA 50032 OG M1 M8 GNG G4 GOG G2 mature[Golgi] in the Golgi. KLMA_50032_OG_M1_M8_GNG_G4_GOG_G2 Mature, no gene assigned.
- KLMA_50040_misf → KLMA_50040_misf_G1 in the endoplasmic reticulum. KLMA_50040_ERAD2B, no gene assigned.
- KLMA_50040_misf_G1 → KLMA_50040_misf_G2 in the endoplasmic reticulum. KLMA_50040_ER no real function3, no gene assigned.
- KLMA_50040_misf_G2 → KLMA_50040_misf_G3 in the endoplasmic reticulum. KLMA_50040_ER no real function4, no gene assigned.
- KLMA_50040_misf_G3 → KLMA_50040_misf_G4 in the endoplasmic reticulum. KLMA 50040 GPImisfoldII, no gene assigned.
- KLMA_50040_misf_G4 → KLMA_50040_misf_G5 in the endoplasmic reticulum. KLMA_50040_Survaliancecplx formation of misfoled protein_Yos9p_Hrd3p_Hrd1p_Usa1p_Der1p, no gene assigned.
- KLMA 50040 misf G6 → KLMA 50040 misfolding in the cytoplasm. KLMA 50040 ERAD sec Dsk2p Rad23p Uba1p complex, no gene assigned.
- KLMA 50040 misfolding → KLMA 50040 subunit in the cytoplasm. KLMA_50040_degradation_misfolding_c, no gene assigned.
- 755 ATP + 755 H2O + KLMA 50040 subunit → 755 H+ + 755 ADP + 755 phosphate + 46 L-glycine + 56 L-serine + 18 L-glutamate + 13 L-glutamine + 24 L-aspartate + 36 L-alanine + 29 L-asparagine + 17 L-arginine + 34 L-threonine + 21 L-cysteine + 8 L-tryptophan + 20 L-methionine + 55 L-leucine + 46 L-valine + 49 L-isoleucine + 24 L-lysine + 21 L-proline + 7 L-histidine + 39 L-phenylalanine + 19 L-tyrosine in the cytoplasm. r_KLMA_50040_subunit_degradation, no gene assigned.
- KLMA_50040_misf → KLMA_50040_misf2 in the endoplasmic reticulum. KLMA_50040_cycle_accumulation, no gene assigned.
- KLMA_50040[Golgi] → KLMA 50040 mature[Golgi] in the Golgi. KLMA_50040 Mature, no gene assigned.
- KLMA_50049_misf → KLMA_50049_misf_G1 in the endoplasmic reticulum. KLMA_50049_ERAD2B, no gene assigned.
- KLMA_50049_misf_G1 → KLMA_50049_misf_G2 in the endoplasmic reticulum. KLMA_50049_ER no real function3, no gene assigned.
- KLMA_50049_misf_G2 → KLMA_50049_misf_G3 in the endoplasmic reticulum. KLMA_50049_ER no real function4, no gene assigned.
- KLMA_50049_misf_G3 → KLMA_50049_misf_G4 in the endoplasmic reticulum. KLMA 50049 GPImisfoldII, no gene assigned.
- KLMA_50049_misf_G4 → KLMA_50049_misf_G5 in the endoplasmic reticulum. KLMA_50049_Survaliancecplx formation of misfoled protein_Yos9p_Hrd3p_Hrd1p_Usa1p_Der1p, no gene assigned.
- KLMA 50049 misf G6 → KLMA 50049 misfolding in the cytoplasm. KLMA 50049 ERAD sec Dsk2p Rad23p Uba1p complex, no gene assigned.
- KLMA 50049 misfolding → KLMA 50049 subunit in the cytoplasm. KLMA_50049_degradation_misfolding_c, no gene assigned.
- 777 ATP + 777 H2O + KLMA 50049 subunit → 777 H+ + 777 ADP + 777 phosphate + 44 L-glycine + 54 L-serine + 21 L-glutamate + 19 L-glutamine + 19 L-aspartate + 39 L-alanine + 38 L-asparagine + 20 L-arginine + 29 L-threonine + 11 L-cysteine + 14 L-tryptophan + 19 L-methionine + 55 L-leucine + 37 L-valine + 53 L-isoleucine + 25 L-lysine + 25 L-proline + 5 L-histidine + 43 L-phenylalanine + 29 L-tyrosine in the cytoplasm. r_KLMA_50049_subunit_degradation, no gene assigned.
- KLMA_50049_misf → KLMA_50049_misf2 in the endoplasmic reticulum. KLMA_50049_cycle_accumulation, no gene assigned.
- KLMA_50049[Golgi] → KLMA 50049 mature[Golgi] in the Golgi. KLMA_50049 Mature, no gene assigned.
- KLMA 50050 peptide → KLMA 50050 folding in the mitochondrion. KLMA_50050 folding into m, no gene assigned.
- KLMA 50050 folding → KLMA 50050 misfolding in the mitochondrion. KLMA_50050 Misfolding, no gene assigned.
- KLMA 50050 misfolding → KLMA 50050 subunit in the mitochondrion. KLMA_50050 Misfolding, no gene assigned.
- KLMA_50065_misf → KLMA_50065_misf_G1 in the endoplasmic reticulum. KLMA_50065_ERAD2B, no gene assigned.
- KLMA_50065_misf_G1 → KLMA_50065_misf_G2 in the endoplasmic reticulum. KLMA_50065_ER no real function3, no gene assigned.
- KLMA_50065_misf_G2 → KLMA_50065_misf_G3 in the endoplasmic reticulum. KLMA_50065_ER no real function4, no gene assigned.
- KLMA_50065_misf_G3 → KLMA_50065_misf_G4 in the endoplasmic reticulum. KLMA 50065 GPImisfoldII, no gene assigned.
- KLMA_50065_misf_G4 → KLMA_50065_misf_G5 in the endoplasmic reticulum. KLMA_50065_Survaliancecplx formation of misfoled protein_Yos9p_Hrd3p_Hrd1p_Usa1p_Der1p, no gene assigned.
- KLMA 50065 misf G6 → KLMA 50065 misfolding in the cytoplasm. KLMA 50065 ERAD sec Dsk2p Rad23p Uba1p complex, no gene assigned.
- KLMA 50065 misfolding → KLMA 50065 subunit in the cytoplasm. KLMA_50065_degradation_misfolding_c, no gene assigned.
- 484 ATP + 484 H2O + KLMA 50065 subunit → 484 H+ + 484 ADP + 484 phosphate + 24 L-glycine + 36 L-serine + 12 L-glutamate + 11 L-glutamine + 13 L-aspartate + 12 L-alanine + 11 L-asparagine + 10 L-arginine + 19 L-threonine + 5 L-cysteine + 6 L-tryptophan + 9 L-methionine + 55 L-leucine + 25 L-valine + 38 L-isoleucine + 13 L-lysine + 19 L-proline + 9 L-histidine + 27 L-phenylalanine + 20 L-tyrosine in the cytoplasm. r_KLMA_50065_subunit_degradation, no gene assigned.
- KLMA_50065_misf → KLMA_50065_misf2 in the endoplasmic reticulum. KLMA_50065_cycle_accumulation, no gene assigned.
- KLMA_50065[Golgi] → KLMA 50065 mature[Golgi] in the Golgi. KLMA_50065 Mature, no gene assigned.
- KLMA_50071_M9_misf → KLMA_50071_M9_misf_G1 in the endoplasmic reticulum. KLMA 50071 M9 ERAD2B, no gene assigned.
- KLMA_50071_M9_misf_G3 → KLMA_50071_M9_misf_G4 in the endoplasmic reticulum. KLMA 50071 M9 GPImisfoldII, no gene assigned.
- KLMA_50071_M9_misf_G4 → KLMA_50071_M9_misf_G5 in the endoplasmic reticulum. KLMA 50071 M9 sec Cue1p Ubc6p Ubc7p Hrd1p Hrd3p Der1p complex, no gene assigned.
- KLMA_50071_M9_misf_G4 → KLMA_50071_M9_misf_G5 in the endoplasmic reticulum. KLMA 50071 M9 ERADM2 sec Cue1p Ubc6p Ubc7p Doa10p complex, no gene assigned.
- KLMA 50071 misfolding → KLMA 50071 subunit in the cytoplasm. KLMA_50071_degradation_misfolding_c, no gene assigned.
- 998 ATP + 998 H2O + KLMA 50071 subunit → 998 H+ + 998 ADP + 998 phosphate + 39 L-glycine + 67 L-serine + 33 L-glutamate + 25 L-glutamine + 35 L-aspartate + 40 L-alanine + 41 L-asparagine + 9 L-arginine + 47 L-threonine + 10 L-cysteine + 10 L-tryptophan + 24 L-methionine + 99 L-leucine + 57 L-valine + 54 L-isoleucine + 51 L-lysine + 31 L-proline + 18 L-histidine + 47 L-phenylalanine + 32 L-tyrosine in the cytoplasm. r_KLMA_50071_subunit_degradation, no gene assigned.
- KLMA_50071_M9_misf → KLMA_50071_M9_misf2 in the endoplasmic reticulum. KLMA 50071 M9 cycle accumulation, no gene assigned.
- 3 GDP-alpha-D-mannose[Golgi] + KLMA 50071 M8[Golgi] → 3 GDP[Golgi] + KLMA 50071 M8 GNG G1[Golgi] in the Golgi. KLMA 50071 M8 GLNG Golgi N linked glycosylation I sec Och1p complex, no gene assigned.
- 3 GDP-alpha-D-mannose[Golgi] + KLMA 50071 M8 GNG G1[Golgi] → 3 GDP[Golgi] + KLMA 50071 M8 GNG G2[Golgi] in the Golgi. KLMA 50071 M8 GLNG Golgi N linked glycosylation II sec MPOLI complex, no gene assigned.
- 23.4 GDP-alpha-D-mannose[Golgi] + KLMA 50071 M8 GNG G2[Golgi] → 23.4 GDP[Golgi] + KLMA 50071 M8 GNG G3[Golgi] in the Golgi. KLMA 50071 M8 GLNG Golgi N linked glycosylation III sec MPoLII complex, no gene assigned.
- 3 GDP-alpha-D-mannose[Golgi] + KLMA 50071 M8 GNG G3[Golgi] → 3 GDP[Golgi] + KLMA 50071 M8 GNG G4[Golgi] in the Golgi. KLMA 50071 M8 GLNG Golgi N linked glycosylation II sec Mnn1p Mnn2p Mnn5p complex, no gene assigned.
- KLMA 50071 M8 GNG G4[Golgi] → KLMA 50071 M8 GNG G4 mature[Golgi] in the Golgi. KLMA_50071_M8_GNG_G4 Mature, no gene assigned.
- KLMA_50073_misf → KLMA_50073_misf_G1 in the endoplasmic reticulum. KLMA_50073_ERAD2B, no gene assigned.
- KLMA_50073_misf_G1 → KLMA_50073_misf_G2 in the endoplasmic reticulum. KLMA_50073_ER no real function3, no gene assigned.
- KLMA_50073_misf_G2 → KLMA_50073_misf_G3 in the endoplasmic reticulum. KLMA_50073_ER no real function4, no gene assigned.
- KLMA_50073_misf_G3 → KLMA_50073_misf_G4 in the endoplasmic reticulum. KLMA 50073 GPImisfoldII, no gene assigned.
- KLMA_50073_misf_G4 → KLMA_50073_misf_G5 in the endoplasmic reticulum. KLMA 50073 sec Cue1p Ubc6p Ubc7p Hrd1p Hrd3p Der1p complex, no gene assigned.
- KLMA_50073_misf_G4 → KLMA_50073_misf_G5 in the endoplasmic reticulum. KLMA_50073_ERADM2_sec_Cue1p_Ubc6p_Ubc7p_Doa10p_complex, no gene assigned.
- KLMA 50073 misf G6 → KLMA 50073 misfolding in the cytoplasm. KLMA 50073 ERAD sec Dsk2p Rad23p Uba1p complex, no gene assigned.
- KLMA 50073 misfolding → KLMA 50073 subunit in the cytoplasm. KLMA_50073_degradation_misfolding_c, no gene assigned.
- 408 ATP + 408 H2O + KLMA 50073 subunit → 408 H+ + 408 ADP + 408 phosphate + 20 L-glycine + 28 L-serine + 15 L-glutamate + 18 L-glutamine + 15 L-aspartate + 18 L-alanine + 12 L-asparagine + 13 L-arginine + 17 L-threonine + 8 L-cysteine + 4 L-tryptophan + 8 L-methionine + 27 L-leucine + 20 L-valine + 26 L-isoleucine + 20 L-lysine + 11 L-proline + 6 L-histidine + 17 L-phenylalanine + 12 L-tyrosine in the cytoplasm. r_KLMA_50073_subunit_degradation, no gene assigned.
- KLMA_50073_misf → KLMA_50073_misf2 in the endoplasmic reticulum. KLMA_50073_cycle_accumulation, no gene assigned.
- KLMA_50073[Golgi] → KLMA 50073 mature[Golgi] in the Golgi. KLMA_50073 Mature, no gene assigned.
- KLMA_50087_misf → KLMA_50087_misf_G1 in the endoplasmic reticulum. KLMA_50087_ERAD2B, no gene assigned.
- KLMA_50087_misf_G1 → KLMA_50087_misf_G2 in the endoplasmic reticulum. KLMA_50087_ER no real function3, no gene assigned.
- KLMA_50087_misf_G2 → KLMA_50087_misf_G3 in the endoplasmic reticulum. KLMA_50087_ER no real function4, no gene assigned.
- KLMA_50087_misf_G3 → KLMA_50087_misf_G4 in the endoplasmic reticulum. KLMA 50087 GPImisfoldII, no gene assigned.
- KLMA_50087_misf_G4 → KLMA_50087_misf_G5 in the endoplasmic reticulum. KLMA 50087 sec Cue1p Ubc6p Ubc7p Hrd1p Hrd3p Der1p complex, no gene assigned.
- KLMA_50087_misf_G4 → KLMA_50087_misf_G5 in the endoplasmic reticulum. KLMA_50087_ERADM2_sec_Cue1p_Ubc6p_Ubc7p_Doa10p_complex, no gene assigned.
- KLMA 50087 misf G6 → KLMA 50087 misfolding in the cytoplasm. KLMA 50087 ERAD sec Dsk2p Rad23p Uba1p complex, no gene assigned.
- KLMA 50087 misfolding → KLMA 50087 subunit in the cytoplasm. KLMA_50087_degradation_misfolding_c, no gene assigned.
- 629 ATP + 629 H2O + KLMA 50087 subunit → 629 H+ + 629 ADP + 629 phosphate + 39 L-glycine + 31 L-serine + 19 L-glutamate + 21 L-glutamine + 14 L-aspartate + 52 L-alanine + 16 L-asparagine + 14 L-arginine + 29 L-threonine + 2 L-cysteine + 2 L-tryptophan + 7 L-methionine + 63 L-leucine + 35 L-valine + 46 L-isoleucine + 21 L-lysine + 20 L-proline + 5 L-histidine + 36 L-phenylalanine + 13 L-tyrosine in the cytoplasm. r_KLMA_50087_subunit_degradation, no gene assigned.
- KLMA_50087_misf → KLMA_50087_misf2 in the endoplasmic reticulum. KLMA_50087_cycle_accumulation, no gene assigned.
- KLMA_50087[Golgi] → KLMA 50087 mature[Golgi] in the Golgi. KLMA_50087 Mature, no gene assigned.
- KLMA_50087_mature → KLMA_50087_folding in the endoplasmic reticulum. KLMA_50087_mature_GLER3_final demand, no gene assigned.
- KLMA 50095 peptide → KLMA 50095 folding in the mitochondrion. KLMA_50095 folding into m, no gene assigned.
- KLMA 50095 folding → KLMA 50095 misfolding in the mitochondrion. KLMA_50095 Misfolding, no gene assigned.
- KLMA 50095 misfolding → KLMA 50095 subunit in the mitochondrion. KLMA_50095 Misfolding, no gene assigned.
- KLMA 50104 peptide → KLMA 50104 folding in the mitochondrion. KLMA_50104 folding into m, no gene assigned.
- KLMA 50104 folding → KLMA 50104 misfolding in the mitochondrion. KLMA_50104 Misfolding, no gene assigned.
- KLMA 50104 misfolding → KLMA 50104 subunit in the mitochondrion. KLMA_50104 Misfolding, no gene assigned.
- KLMA_50112_misf → KLMA_50112_misf_G1 in the endoplasmic reticulum. KLMA_50112_ERAD2B, no gene assigned.
- KLMA_50112_misf_G1 → KLMA_50112_misf_G2 in the endoplasmic reticulum. KLMA_50112_ER no real function3, no gene assigned.
- KLMA_50112_misf_G2 → KLMA_50112_misf_G3 in the endoplasmic reticulum. KLMA_50112_ER no real function4, no gene assigned.
- KLMA_50112_misf_G3 → KLMA_50112_misf_G4 in the endoplasmic reticulum. KLMA 50112 GPImisfoldII, no gene assigned.
- KLMA_50112_misf_G4 → KLMA_50112_misf_G5 in the endoplasmic reticulum. KLMA_50112_Survaliancecplx formation of misfoled protein_Yos9p_Hrd3p_Hrd1p_Usa1p_Der1p, no gene assigned.
- KLMA 50112 misf G6 → KLMA 50112 misfolding in the cytoplasm. KLMA 50112 ERAD sec Dsk2p Rad23p Uba1p complex, no gene assigned.
- KLMA 50112 misfolding → KLMA 50112 subunit in the cytoplasm. KLMA_50112_degradation_misfolding_c, no gene assigned.
- 143 ATP + 143 H2O + KLMA 50112 subunit → 143 H+ + 143 ADP + 143 phosphate + 3 L-glycine + 8 L-serine + 6 L-glutamate + 3 L-glutamine + 9 L-aspartate + 11 L-alanine + 5 L-asparagine + 8 L-arginine + 3 L-threonine + L-cysteine + 2 L-tryptophan + 6 L-methionine + 8 L-leucine + 10 L-valine + 11 L-isoleucine + 8 L-lysine + 4 L-proline + L-histidine + 2 L-phenylalanine + 2 L-tyrosine in the cytoplasm. r_KLMA_50112_subunit_degradation, no gene assigned.
- KLMA_50112_misf → KLMA_50112_misf2 in the endoplasmic reticulum. KLMA_50112_cycle_accumulation, no gene assigned.
- KLMA_50112[Golgi] → KLMA 50112 mature[Golgi] in the Golgi. KLMA_50112 Mature, no gene assigned.